One subsystem of Shigella_dysenteriae_M131649_SEED_model (yw595/SEED), a genome-scale metabolic model of Shigella dysenteriae M131649: 29 reactions and 18 genes.

reaction | equation | compartment | EC | gene rule | PMID
2',3'-Cyclic UMP 3'-nucleotidohydrolase | H2O + 2',3'-Cyclic UMP => 3'-UMP | cytosol | 3.1.4.16 | peg.1929 | -
ATP:CMP phosphotransferase | ATP + CMP <=> ADP + CDP | cytosol | 2.7.4.14, 2.7.4.25 | peg.2981 | -
ATP:nucleoside-diphosphate phosphatransferase | ATP + CDP <=> ADP + CTP | cytosol | 2.7.4.6 | peg.5147 | -
UTP:ammonia ligase(ADP-forming) | ATP + NH3 + UTP <=> ADP + Phosphate + CTP + 2 H+ | cytosol | 6.3.4.2 | peg.76 | -
CTP aminohydrolase | H2O + CTP + H+ => NH3 + UTP | cytosol | 3.5.4.13 | peg.3038 | -
ATP:nucleoside-diphosphate phosphatransferase | ATP + UDP <=> ADP + UTP | cytosol | 2.7.4.6 | peg.5147 | -
UTP:ammonia ligase(ADP-forming) | H2O + ATP + L-Glutamine + UTP => ADP + Phosphate + L-Glutamate + CTP + 2 H+ | cytosol | 6.3.4.2 | peg.76 | -
ATP:nucleoside-diphosphate phosphatransferase | ATP + IDP <=> ADP + ITP | cytosol | 2.7.4.6 | peg.5147 | -
2'-Deoxycytidine 5'-monophosphate phosphohydrolase | H2O + dCMP => Phosphate + H+ + Deoxycytidine | cytosol | 3.1.3.5 | (peg.1199) or (peg.3617) or (peg.4869) | -
Deoxycytidine aminohydrolase | H2O + H+ + Deoxycytidine => NH3 + Deoxyuridine | cytosol | 3.5.4.5 | peg.3315 | -
ATP:deoxyuridine 5'-phosphotransferase | ATP + Deoxyuridine <=> ADP + dUMP | cytosol | 2.7.1.21 | peg.1617 | -
5,10-Methylenetetrahydrofolate:dUMP C-methyltransferase | 5-10-Methylenetetrahydrofolate + dUMP => dTMP + Dihydrofolate | cytosol | 2.1.1.45 | peg.26 | -
ATP:dTMP phosphotransferase | ATP + dTMP <=> ADP + dTDP | cytosol | 2.7.4.9 | peg.3918 | -
ATP:nucleoside-diphosphate phosphatransferase | ATP + dTDP <=> ADP + TTP | cytosol | 2.7.4.6 | peg.5147 | -
ATP:thymidine 5'-phosphotransferase | ATP + Thymidine <=> ADP + dTMP | cytosol | 2.7.1.21 | peg.1617 | -
Thymidylate 5'-phosphohydrolase | H2O + dTMP => Phosphate + H+ + Thymidine | cytosol | 3.1.3.5 | (peg.1199) or (peg.3617) or (peg.4869) | -
Thymidine:orthophosphate deoxyribosyltransferase | Phosphate + H+ + Thymidine <=> Thymine + deoxyribose-1-phosphate | cytosol | 2.4.2.2, 2.4.2.4 | peg.2049 | -
deoxyuridine:orthophosphate 2-deoxy-D-ribosyltransferase | Phosphate + H+ + Deoxyuridine <=> Uracil + deoxyribose-1-phosphate | cytosol | 2.4.2.1 | (peg.2051) or (peg.2837) | -
Uridine:orthophosphate ribosyltransferase | Phosphate + H+ + Uridine <=> Uracil + Ribose 1-phosphate | cytosol | 2.4.2.3 | peg.4099 | -
UMP:pyrophosphate phosphoribosyltransferase | Uracil + PRPP => PPi + UMP | cytosol | 2.4.2.9 | peg.5102 | -
Uridine 5'-monophosphate phosphohydrolase | H2O + UMP => Phosphate + H+ + Uridine | cytosol | 3.1.3.5 | (peg.1199) or (peg.3617) or (peg.4869) | -
ATP:nucleoside-diphosphate phosphatransferase | ATP + dUDP <=> ADP + dUTP | cytosol | 2.7.4.6 | peg.5147 | -
2',3'-Cyclic CMP 3'-nucleotidohydrolase | H2O + 2',3'-Cyclic CMP => 3'-CMP | cytosol | 3.1.4.16 | peg.1929 | -
TRDR | NADPH + H+ + trdox <=> NADP + trdrd | cytosol | 1.8.1.9 | peg.344 | -
ATP:CMP phosphotransferase | ATP + dCMP <=> ADP + dCDP | cytosol | 2.7.4.14, 2.7.4.25 | peg.2981 | -
ATP:nucleoside-diphosphate phosphatransferase | ATP + dCDP <=> ADP + dCTP | cytosol | 2.7.4.6 | peg.5147 | -
dCTP aminohydrolase | H2O + H+ + dCTP => NH3 + dUTP | cytosol | 3.5.4.13 | peg.3038 | -
Cytidine-5'-monophosphate phosphohydrolase | H2O + CMP => Phosphate + H+ + Cytidine | cytosol | 3.1.3.5 | (peg.1199) or (peg.3617) or (peg.4869) | -
Cytidine aminohydrolase | H2O + H+ + Cytidine => NH3 + Uridine | cytosol | 3.5.4.5 | peg.3315 | -

Genes: peg.1199, peg.3617, peg.4869, peg.3918, peg.1929, peg.2981, peg.5147, peg.26, peg.3315, peg.2049, peg.3038, peg.1617, peg.4099, peg.344, peg.76, peg.5102, peg.2051, peg.2837

Subsystem: pyrimidine conversions